c4_model (Toepfer-Lab/Metabolic_Plasticity_C4): Exchange and demand reactions
Organism: an organism or community that the file does not name
86 reactions.

Boundary reactions, extracellular space, both ways: Ca; Ca; [M]_Photon; [B]_Photon; H2O1; H2O1; C1O2; O2; O2; Mg; Mg; N1O3; N1O3; K; K.

Boundary reactions, boundary, enters the system: C6H5O7; C6H5O7; C6H10O5; C6H10O5; C4H2O4; C4H2O4; C4H4O5; C4H4O5; C6H10O5; C6H10O5; Mg; Mg; Ca; Ca; C12H22O11; C12H22O11; C5H8O4; C5H8O4; C3H7N1O3; C3H7N1O3; K; K; C5H10N2O3; C5H10N2O3; C4H4O4; C4H4O4.

Boundary reactions, extracellular space, leaves the system: H1; H1; C12H22O11; C12H22O11; C6H12O6; C6H12O6.

Boundary reactions, extracellular space, closed by default: C1O2; H4N1; H4N1.

Boundary reactions, extracellular space, enters the system: HO4P; HO4P; O4S1; O4S1.

Boundary reactions, cytosol, enters the system: H1; H1.

Boundary reactions, cytosol, leaves the system: C6H15N4O2; C6H15N4O2; C6H9N3O2; C6H9N3O2; C6H15N2O2; C6H15N2O2; C4H9N1O3; C4H9N1O3; C4H8N2O3; C4H8N2O3; C3H7N1O2S1; C3H7N1O2S1; C2H5N1O2; C2H5N1O2; C5H9N1O2; C5H9N1O2; C5H11N1O2; C5H11N1O2; C6H13N1O2; C6H13N1O2; C6H13N1O2; C6H13N1O2; C5H11N1O2S1; C5H11N1O2S1; C9H11N1O2; C9H11N1O2; C9H11N1O3; C9H11N1O3; C11H12N2O2; C11H12N2O2.